One subsystem of Borrelia_burgdorferi_B31_SEED_model (dengxiao01/model_contorl), a genome-scale metabolic model of Borreliella burgdorferi B31: 48 reactions and 31 genes.
The model file names no subsystems; reactions are grouped by the subsystem or pathway that their identifiers have in BiGG, VMH, KEGG or MetaCyc, so a group may be only a fragment of its pathway.

reaction | equation | compartment | EC | gene rule | PMID
mnxr100314c3c2 | glycine betaine [extracellular region] + ATP [cytoplasm] + H2O [cytoplasm] -> H(+) [cytoplasm] + glycine betaine [cytoplasm] + ADP [cytoplasm] + phosphate [cytoplasm] | several | - | peg.528 and peg.529 and peg.530 | -
mnxr100822c2c3 | PMF [extracellular region] + L-isoleucine [extracellular region] <-> PMF [cytoplasm] + L-isoleucine [cytoplasm] | several | - | - | -
mnxr104030c2c3 | PMF [extracellular region] + riboflavin [extracellular region] <-> PMF [cytoplasm] + riboflavin [cytoplasm] | several | - | - | -
mnxr104466c2c3 | PMF [extracellular region] + sulfate [extracellular region] <-> PMF [cytoplasm] + sulfate [cytoplasm] | several | - | - | -
mnxr104971c2c3 | PMF [extracellular region] + tetradecanoate [extracellular region] <-> PMF [cytoplasm] + tetradecanoate [cytoplasm] | several | - | - | -
mnxr101505c3c2 | ATP [cytoplasm] + Mg(2+) [extracellular region] + H2O [cytoplasm] -> H(+) [cytoplasm] + ADP [cytoplasm] + Mg(2+) [cytoplasm] + phosphate [cytoplasm] | several | 3.6.3.2, 7.2.2.14 | - | -
mnxr101680c3c2 | Mn(2+) [extracellular region] + ATP [cytoplasm] + H2O [cytoplasm] -> H(+) [cytoplasm] + Mn(2+) [cytoplasm] + ADP [cytoplasm] + phosphate [cytoplasm] | several | 3.6.3.35, 7.2.2.5 | - | -
mnxr102870c3c2 | H(+) [cytoplasm] + ADP [cytoplasm] + 2 phosphate [cytoplasm] <-> ATP [cytoplasm] + phosphate [extracellular region] + H2O [cytoplasm] | several | 3.6.3.27, 7.3.2.1 | peg.599 and peg.600 and peg.601 and peg.602 | -
mnxr103210c3c2 | L-proline [extracellular region] + ATP [cytoplasm] + H2O [cytoplasm] -> L-proline [cytoplasm] + H(+) [cytoplasm] + ADP [cytoplasm] + phosphate [cytoplasm] | several | 3.6.3.22 | peg.528 and peg.529 and peg.530 | -
mnxr103338c3c2 | putrescine [extracellular region] + ATP [cytoplasm] + H2O [cytoplasm] -> putrescine [cytoplasm] + H(+) [cytoplasm] + ADP [cytoplasm] + phosphate [cytoplasm] | several | 3.6.3.31, 7.6.2.11, 7.6.2.16 | peg.1023 and peg.1024 and peg.1025 and peg.1026 | -
mnxr104494c3c2 | spermidine [extracellular region] + ATP [cytoplasm] + H2O [cytoplasm] -> spermidine [cytoplasm] + H(+) [cytoplasm] + ADP [cytoplasm] + phosphate [cytoplasm] | several | 3.6.3.31, 7.6.2.11 | peg.1023 and peg.1024 and peg.1025 and peg.1026 | -
mnxr105281c3c2 | ATP [cytoplasm] + Zn(2+) [extracellular region] + H2O [cytoplasm] -> H(+) [cytoplasm] + ADP [cytoplasm] + Zn(2+) [cytoplasm] + phosphate [cytoplasm] | several | 3.6.3.5, 7.2.2.20 | - | -
mnxr127034c3c2 | ATP [cytoplasm] + L-alanyl-L-histidine [extracellular region] + H2O [cytoplasm] -> H(+) [cytoplasm] + ADP [cytoplasm] + L-alanyl-L-histidine [cytoplasm] + phosphate [cytoplasm] | several | 3.6.3.23 | (peg.1130 and peg.1131) or peg.1558 or peg.1616 or (peg.712 and peg.713 and peg.714 and peg.716 and peg.717 and peg.718 and peg.719) | -
mnxr137158c3c2 | ATP [cytoplasm] + Gly-Cys [extracellular region] + H2O [cytoplasm] -> H(+) [cytoplasm] + ADP [cytoplasm] + Gly-Cys [cytoplasm] + phosphate [cytoplasm] | several | - | (peg.1130 and peg.1131) or peg.1558 or peg.1616 or (peg.712 and peg.713 and peg.714 and peg.716 and peg.717 and peg.718 and peg.719) | -
mnxr137159c3c2 | Gly-Leu [extracellular region] + ATP [cytoplasm] + H2O [cytoplasm] -> Gly-Leu [cytoplasm] + H(+) [cytoplasm] + ADP [cytoplasm] + phosphate [cytoplasm] | several | 3.6.3.23 | (peg.1130 and peg.1131) or peg.1558 or peg.1616 or (peg.712 and peg.713 and peg.714 and peg.716 and peg.717 and peg.718 and peg.719) | -
mnxr137161c3c2 | ATP [cytoplasm] + Gly-Tyr [extracellular region] + H2O [cytoplasm] -> H(+) [cytoplasm] + ADP [cytoplasm] + Gly-Tyr [cytoplasm] + phosphate [cytoplasm] | several | - | (peg.1130 and peg.1131) or peg.1558 or peg.1616 or (peg.712 and peg.713 and peg.714 and peg.716 and peg.717 and peg.718 and peg.719) | -
mnxr144822c3c2 | ATP [cytoplasm] + Gly-Phe [extracellular region] + H2O [cytoplasm] -> H(+) [cytoplasm] + ADP [cytoplasm] + Gly-Phe [cytoplasm] + phosphate [cytoplasm] | several | - | (peg.1130 and peg.1131) or peg.1558 or peg.1616 or (peg.712 and peg.713 and peg.714 and peg.716 and peg.717 and peg.718 and peg.719) | -
mnxr152139c3c2 | ATP [cytoplasm] + Gly-Asp [extracellular region] + H2O [cytoplasm] -> H(+) [cytoplasm] + ADP [cytoplasm] + Gly-Asp [cytoplasm] + phosphate [cytoplasm] | several | 3.6.3.23 | (peg.1130 and peg.1131) or peg.1558 or peg.1616 or (peg.712 and peg.713 and peg.714 and peg.716 and peg.717 and peg.718 and peg.719) | -
mnxr153367c3c2 | ATP [cytoplasm] + L-alanyl-L-leucine [extracellular region] + H2O [cytoplasm] -> H(+) [cytoplasm] + ADP [cytoplasm] + L-alanyl-L-leucine [cytoplasm] + phosphate [cytoplasm] | several | 3.6.3.23 | (peg.1130 and peg.1131) or peg.1558 or peg.1616 or (peg.712 and peg.713 and peg.714 and peg.716 and peg.717 and peg.718 and peg.719) | -
mnxr153397c3c2 | ATP [cytoplasm] + aldehydo-2-deoxy-D-ribose [extracellular region] + H2O [cytoplasm] -> H(+) [cytoplasm] + ADP [cytoplasm] + aldehydo-2-deoxy-D-ribose [cytoplasm] + phosphate [cytoplasm] | several | 3.6.3.17 | peg.1062 and peg.1063 | -
mnxr96862c3c2 | ATP [cytoplasm] + Co(2+) [extracellular region] + H2O [cytoplasm] -> H(+) [cytoplasm] + ADP [cytoplasm] + Co(2+) [cytoplasm] + phosphate [cytoplasm] | several | - | - | -
mnxr97467c3c2 | ATP [cytoplasm] + L-alanyl-L-aspartate [extracellular region] + H2O [cytoplasm] -> H(+) [cytoplasm] + ADP [cytoplasm] + L-alanyl-L-aspartate [cytoplasm] + phosphate [cytoplasm] | several | 3.6.3.23 | (peg.1130 and peg.1131) or peg.1558 or peg.1616 or (peg.712 and peg.713 and peg.714 and peg.716 and peg.717 and peg.718 and peg.719) | -
mnxr97468c3c2 | ATP [cytoplasm] + Gly glu L [extracellular region] + H2O [cytoplasm] -> H(+) [cytoplasm] + ADP [cytoplasm] + Gly glu L [cytoplasm] + phosphate [cytoplasm] | several | - | (peg.1130 and peg.1131) or peg.1558 or peg.1616 or (peg.712 and peg.713 and peg.714 and peg.716 and peg.717 and peg.718 and peg.719) | -
mnxr97469c3c2 | ATP [cytoplasm] + glycyl-L-methionine [extracellular region] + H2O [cytoplasm] -> H(+) [cytoplasm] + ADP [cytoplasm] + glycyl-L-methionine [cytoplasm] + phosphate [cytoplasm] | several | 3.6.3.23 | (peg.1130 and peg.1131) or peg.1558 or peg.1616 or (peg.712 and peg.713 and peg.714 and peg.716 and peg.717 and peg.718 and peg.719) | -
mnxr97470c3c2 | ATP [cytoplasm] + Met L ala L [extracellular region] + H2O [cytoplasm] -> H(+) [cytoplasm] + ADP [cytoplasm] + Met L ala L [cytoplasm] + phosphate [cytoplasm] | several | - | (peg.1130 and peg.1131) or peg.1558 or peg.1616 or (peg.712 and peg.713 and peg.714 and peg.716 and peg.717 and peg.718 and peg.719) | -
mnxr97472c3c2 | ATP [cytoplasm] + Gly pro L [extracellular region] + H2O [cytoplasm] -> H(+) [cytoplasm] + ADP [cytoplasm] + Gly pro L [cytoplasm] + phosphate [cytoplasm] | several | - | (peg.1130 and peg.1131) or peg.1558 or peg.1616 or (peg.712 and peg.713 and peg.714 and peg.716 and peg.717 and peg.718 and peg.719) | -
mnxr97473c3c2 | ATP [cytoplasm] + L-alanyl-L-glutamine [extracellular region] + H2O [cytoplasm] -> H(+) [cytoplasm] + ADP [cytoplasm] + L-alanyl-L-glutamine [cytoplasm] + phosphate [cytoplasm] | several | 3.6.3.23 | (peg.1130 and peg.1131) or peg.1558 or peg.1616 or (peg.712 and peg.713 and peg.714 and peg.716 and peg.717 and peg.718 and peg.719) | -
mnxr97474c3c2 | ATP [cytoplasm] + Ala L glu L [extracellular region] + H2O [cytoplasm] -> H(+) [cytoplasm] + ADP [cytoplasm] + Ala L glu L [cytoplasm] + phosphate [cytoplasm] | several | - | (peg.1130 and peg.1131) or peg.1558 or peg.1616 or (peg.712 and peg.713 and peg.714 and peg.716 and peg.717 and peg.718 and peg.719) | -
mnxr97475c3c2 | L-alanylglycine [extracellular region] + ATP [cytoplasm] + H2O [cytoplasm] -> L-alanylglycine [cytoplasm] + H(+) [cytoplasm] + ADP [cytoplasm] + phosphate [cytoplasm] | several | 3.6.3.23 | (peg.1130 and peg.1131) or peg.1558 or peg.1616 or (peg.712 and peg.713 and peg.714 and peg.716 and peg.717 and peg.718 and peg.719) | -
mnxr97478c3c2 | ATP [cytoplasm] + Ala L Thr L [extracellular region] + H2O [cytoplasm] -> H(+) [cytoplasm] + ADP [cytoplasm] + Ala L Thr L [cytoplasm] + phosphate [cytoplasm] | several | - | (peg.1130 and peg.1131) or peg.1558 or peg.1616 or (peg.712 and peg.713 and peg.714 and peg.716 and peg.717 and peg.718 and peg.719) | -
mnxr97479c3c2 | ATP [cytoplasm] + Gly asn L [extracellular region] + H2O [cytoplasm] -> H(+) [cytoplasm] + ADP [cytoplasm] + Gly asn L [cytoplasm] + phosphate [cytoplasm] | several | - | (peg.1130 and peg.1131) or peg.1558 or peg.1616 or (peg.712 and peg.713 and peg.714 and peg.716 and peg.717 and peg.718 and peg.719) | -
mnxr97480c3c2 | ATP [cytoplasm] + glycyl-L-glutamine [extracellular region] + H2O [cytoplasm] -> H(+) [cytoplasm] + ADP [cytoplasm] + glycyl-L-glutamine [cytoplasm] + phosphate [cytoplasm] | several | 3.6.3.23 | (peg.1130 and peg.1131) or peg.1558 or peg.1616 or (peg.712 and peg.713 and peg.714 and peg.716 and peg.717 and peg.718 and peg.719) | -
mnxr99504c3c2 | ATP [cytoplasm] + Fe(2+) [extracellular region] + H2O [cytoplasm] -> H(+) [cytoplasm] + ADP [cytoplasm] + Fe(2+) [cytoplasm] + phosphate [cytoplasm] | several | - | - | -
mnxr99525c3c2 | ATP [cytoplasm] + Fe(3+) [extracellular region] + H2O [cytoplasm] -> H(+) [cytoplasm] + ADP [cytoplasm] + Fe(3+) [cytoplasm] + phosphate [cytoplasm] | several | 3.6.3.30, 7.2.2.7 | - | -
mnxr100018c2c3 | galactitol [extracellular region] + phosphoenolpyruvate [cytoplasm] <-> pyruvate [cytoplasm] + galactitol 1-phosphate [cytoplasm] | several | - | peg.941 and peg.942 | -
mnxr135824c3c2 | beta-D-fructose 6-phosphate [cytoplasm] + pyruvate [cytoplasm] <-> D-fructose [extracellular region] + phosphoenolpyruvate [cytoplasm] | several | - | peg.941 and peg.942 | -
mnxr153611c3c2 | beta-D-fructose 1-phosphate [cytoplasm] + pyruvate [cytoplasm] <-> D-fructose [extracellular region] + phosphoenolpyruvate [cytoplasm] | several | - | (peg.1013 and peg.941 and peg.942) or (peg.792 and peg.941 and peg.942) | -
mnxr145538c2c3 | D-mannose [extracellular region] + phosphoenolpyruvate [cytoplasm] <-> alpha-D-mannose 6-phosphate [cytoplasm] + pyruvate [cytoplasm] | several | - | peg.941 and peg.942 | -
mnxr145659c2c3 | D-mannitol [extracellular region] + phosphoenolpyruvate [cytoplasm] <-> pyruvate [cytoplasm] + D-mannitol 1-phosphate [cytoplasm] | several | - | peg.941 and peg.942 | -
mnxr146497c2c3 | sucrose [extracellular region] + phosphoenolpyruvate [cytoplasm] <-> pyruvate [cytoplasm] + sucrose 6(F)-phosphate [cytoplasm] | several | - | peg.941 and peg.942 | -
mnxr188093c3c2 | alpha-D-glucosamine 6-phosphate [cytoplasm] + pyruvate [cytoplasm] <-> beta-D-glucosamine [extracellular region] + H(+) [cytoplasm] + phosphoenolpyruvate [cytoplasm] | several | - | peg.941 and peg.942 | -
mnxr188131c3c2 | D-glucose 6-phosphate [cytoplasm] + pyruvate [cytoplasm] <-> D-glucose [extracellular region] + phosphoenolpyruvate [cytoplasm] | several | - | peg.1629 and peg.941 and peg.942 and peg.943 | -
mnxr188359c3c2 | alpha-maltose 6'-phosphate [cytoplasm] + pyruvate [cytoplasm] <-> D-maltose [extracellular region] + phosphoenolpyruvate [cytoplasm] | several | - | peg.941 and peg.942 | -
mnxr188930c2c3 | alpha,alpha-trehalose [extracellular region] + phosphoenolpyruvate [cytoplasm] <-> pyruvate [cytoplasm] + alpha,alpha-trehalose 6-phosphate [cytoplasm] | several | 2.7.1.69 | peg.941 and peg.942 | -
mnxr190529c2c3 | N-acetyl-D-glucosamine [extracellular region] + phosphoenolpyruvate [cytoplasm] <-> N-acetyl-alpha-D-glucosamine 6-phosphate [cytoplasm] + pyruvate [cytoplasm] | several | - | peg.1029 and peg.941 and peg.942 | -
mnxr104035c2c3 | D-ribose [cytoplasm] + ATP [cytoplasm] + H2O [cytoplasm] -> D-ribose [extracellular region] + H(+) [cytoplasm] + ADP [cytoplasm] + phosphate [cytoplasm] | several | - | peg.1062 and peg.1063 | -
mnxr146302c3c2 | D-ribose [extracellular region] + ATP [cytoplasm] + H2O [cytoplasm] -> D-ribose [cytoplasm] + H(+) [cytoplasm] + ADP [cytoplasm] + phosphate [cytoplasm] | several | 3.6.3.17 | peg.1062 and peg.1063 | -
Boundary reactions, extracellular region, both ways: Fe(3+).

Genes: peg.941, peg.942, peg.528, peg.529, peg.530, peg.599, peg.600, peg.601, peg.602, peg.1023, peg.1024, peg.1025, peg.1026, peg.1062, peg.1063, peg.1130, peg.1131, peg.1558, peg.1616, peg.712, peg.713, peg.714, peg.716, peg.717, peg.718, peg.719, peg.1013, peg.792, peg.1629, peg.943, peg.1029

Subsystem: Transport